bg11-EX_photon_e127.48-EX_fe2_e6.61eminus05-EX_fe3_e6.02eminus05-wt_28h_mv_30Context_Model (extrevaro/e-merlin): Fatty acid biosynthesis
Organism: an organism or community that the file does not name
30 reactions and 9 genes.
The model file names no subsystems; reactions are grouped by the subsystem or pathway that their identifiers have in BiGG, VMH, KEGG or MetaCyc, so a group may be only a fragment of its pathway.

1. Stearoyl-CoA desaturase (delta-9 desaturase) (DES_9)
   2 H+ + O2 + Octadecanoyl-ACP (n-C18:0ACP) + 2 Reduced ferredoxin -> 2 H2O + Cis-octadec-9-enoyl-[acyl-carrier protein] (n-C18 1) + 2 Oxidized ferredoxin  (cytosol)
   Genes: SGL_RS15040

2. 1-octadec-enoyl-sn-glycerol 3-phosphate O-acyltransferase (n-C18 1) (AGPAT181_9)
   1-octadec-9-enoyl-sn-glycerol 3-phosphate + Cis-octadec-9-enoyl-[acyl-carrier protein] (n-C18 1) -> Acyl carrier protein + 1,2-dioctadec-9-enoyl-sn-glycerol 3-phosphate  (cytosol)
   Genes: SGL_RS12400

3. CDP-diacylglycerol synthetase (n-C18 1) (DASYN181_9)
   H+ + 1,2-dioctadec-9-enoyl-sn-glycerol 3-phosphate + CTP C9H12N3O14P3 -> Diphosphate + CDP-1,2-dioctadec-9-enoylglycerol  (cytosol)
   Genes: SGL_RS07110

4. Phosphatidylglycerol synthase (n-C18 1) (PGSA181_9)
   CDP-1,2-dioctadec-9-enoylglycerol + Glycerol 3-phosphate -> H+ + CMP C9H12N3O8P + Phosphatidylglycerophosphate (dioctadec-9-enoyl, n-C18 1)  (cytosol)
   Genes: SGL_RS11680

5. Phosphatidylglycerol phosphate phosphatase (n-C18 1) (PGPP181_9)
   H2O + Phosphatidylglycerophosphate (dioctadec-9-enoyl, n-C18 1) -> Phosphate + Phosphatidylglycerol (dioctadec-9-enoyl, n-C18 1)  (cytosol)

6. Glycerol-3-phosphate acyltransferase (C18 1) (G3PAT181_9)
   Cis-octadec-9-enoyl-[acyl-carrier protein] (n-C18 1) + Glycerol 3-phosphate -> Acyl carrier protein + 1-octadec-9-enoyl-sn-glycerol 3-phosphate  (cytosol)
   Genes: SGL_RS04070 or SGL_RS09225

7. Stearoyl-CoA desaturase (delta-12 desaturase) (DES_12)
   2 H+ + O2 + Cis-octadec-9-enoyl-[acyl-carrier protein] (n-C18 1) + 2 Reduced ferredoxin -> 2 H2O + Linoleoyl-ACP (n-C18 2ACP) + 2 Oxidized ferredoxin  (cytosol)
   Genes: SGL_RS10130

8. 1-octadec-enoyl-sn-glycerol 3-phosphate O-acyltransferase (n-C18 2) (AGPAT182_9_12)
   1-octadec-9-12-dienoyl-sn-glycerol 3-phosphate + Linoleoyl-ACP (n-C18 2ACP) -> Acyl carrier protein + 1,2-dioctadec-9-12-dienoyl-sn-glycerol 3-phosphate  (cytosol)
   Genes: SGL_RS12400

9. CDP-diacylglycerol synthetase (n-C18 2) (DASYN182_9_12)
   H+ + 1,2-dioctadec-9-12-dienoyl-sn-glycerol 3-phosphate + CTP C9H12N3O14P3 -> Diphosphate + CDP-1,2-dioctadec-9-12-dienoylglycerol  (cytosol)
   Genes: SGL_RS07110

10. Phosphatidylglycerol synthase (n-C18 2) (PGSA182_9_12)
   CDP-1,2-dioctadec-9-12-dienoylglycerol + Glycerol 3-phosphate -> H+ + CMP C9H12N3O8P + Phosphatidylglycerophosphate (dioctadec-9-12-dienoyl, n-C18 2)  (cytosol)
   Genes: SGL_RS11680

11. Phosphatidylglycerol phosphate phosphatase (n-C18 2) (PGPP182_9_12)
   H2O + Phosphatidylglycerophosphate (dioctadec-9-12-dienoyl, n-C18 2) -> Phosphate + Phosphatidylglycerol (dioctadec-9-12-dienoyl, n-C18 2)  (cytosol)

12. Glycerol-3-phosphate acyltransferase (C18 2) (G3PAT182_9_12)
   Linoleoyl-ACP (n-C18 2ACP) + Glycerol 3-phosphate -> Acyl carrier protein + 1-octadec-9-12-dienoyl-sn-glycerol 3-phosphate  (cytosol)
   Genes: SGL_RS04070 or SGL_RS09225

13. Stearoyl-CoA desaturase (delta-15 desaturase) (DES_15)
   2 H+ + O2 + Linoleoyl-ACP (n-C18 2ACP) + 2 Reduced ferredoxin -> 2 H2O + 2 Oxidized ferredoxin + A-lineloyl-ACP (n-C18 3ACP)  (cytosol)
   Genes: SGL_RS10825

14. 1-octadec-enoyl-sn-glycerol 3-phosphate O-acyltransferase (n-C18 3) (AGPAT183_9_12_15)
   1-octadec-9-12-15-trienoyl-sn-glycerol 3-phosphate + A-lineloyl-ACP (n-C18 3ACP) -> Acyl carrier protein + 1,2-dioctadec-9-12-15-trienoyl-sn-glycerol 3-phosphate  (cytosol)
   Genes: SGL_RS12400

15. CDP-diacylglycerol synthetase (n-C18 3) (DASYN183_9_12_15)
   H+ + 1,2-dioctadec-9-12-15-trienoyl-sn-glycerol 3-phosphate + CTP C9H12N3O14P3 -> Diphosphate + CDP-1,2-dioctadec-9-12-15-trienoylglycerol  (cytosol)
   Genes: SGL_RS07110

16. Phosphatidylglycerol synthase (n-C18 3) (PGSA183_9_12_15)
   CDP-1,2-dioctadec-9-12-15-trienoylglycerol + Glycerol 3-phosphate -> H+ + CMP C9H12N3O8P + Phosphatidylglycerophosphate (dioctadec-9-12-15-trienoyl, n-C18 3)  (cytosol)
   Genes: SGL_RS11680

17. Phosphatidylglycerol phosphate phosphatase (n-C18 3) (PGPP183_9_12_15)
   H2O + Phosphatidylglycerophosphate (dioctadec-9-12-15-trienoyl, n-C18 3) -> Phosphate + Phosphatidylglycerol (dioctadec-9-12-15-trienoyl, n-C18 3)  (cytosol)

18. Glycerol-3-phosphate acyltransferase (C18 3) (G3PAT183_9_12_15)
   A-lineloyl-ACP (n-C18 3ACP) + Glycerol 3-phosphate -> Acyl carrier protein + 1-octadec-9-12-15-trienoyl-sn-glycerol 3-phosphate  (cytosol)
   Genes: SGL_RS04070 or SGL_RS09225

19. Stearoyl-CoA desaturase (delta-6 desaturase) (DES_6)
   2 H+ + O2 + 2 Reduced ferredoxin + A-lineloyl-ACP (n-C18 3ACP) -> 2 H2O + OctadecatetraenoilACP + 2 Oxidized ferredoxin  (cytosol)
   Genes: SGL_RS11885

20. 1-octadec-enoyl-sn-glycerol 3-phosphate O-acyltransferase (n-C18 4) (AGPAT184_6_9_12_15)
   1-octadec-6-9-12-15-tetraenoyl-sn-glycerol 3-phosphate + OctadecatetraenoilACP -> Acyl carrier protein + 1,2-dioctadec-6-9-12-15-tetraenoyl-sn-glycerol 3-phosphate  (cytosol)
   Genes: SGL_RS12400

21. CDP-diacylglycerol synthetase (n-C18 4) (DASYN184_6_9_12_15)
   H+ + 1,2-dioctadec-6-9-12-15-tetraenoyl-sn-glycerol 3-phosphate + CTP C9H12N3O14P3 -> Diphosphate + CDP-1,2-dioctadec-6-9-12-15-tetraenoylglycerol  (cytosol)
   Genes: SGL_RS07110

22. Phosphatidylglycerol synthase (n-C18 4) (PGSA184_6_9_12_15)
   CDP-1,2-dioctadec-6-9-12-15-tetraenoylglycerol + Glycerol 3-phosphate -> H+ + CMP C9H12N3O8P + Phosphatidylglycerophosphate (dioctadec-6-9-12-15-tetraenoyl, n-C18 4)  (cytosol)
   Genes: SGL_RS11680

23. Phosphatidylglycerol phosphate phosphatase (n-C18 4) (PGPP184_6_9_12_15)
   H2O + Phosphatidylglycerophosphate (dioctadec-6-9-12-15-tetraenoyl, n-C18 4) -> Phosphate + Phosphatidylglycerol (dioctadec-6-9-12-15-tetraenoyl, n-C18 4)  (cytosol)

24. Glycerol-3-phosphate acyltransferase (C18 3) (G3PAT183_6_9_12)
   OctadecatetraenoilACP + Glycerol 3-phosphate -> Acyl carrier protein + 1-octadec-6-9-12-15-tetraenoyl-sn-glycerol 3-phosphate  (cytosol)
   Genes: SGL_RS04070 or SGL_RS09225

25. Stearoyl-CoA desaturase (delta-6 desaturase) (DES_6B)
   2 H+ + O2 + Linoleoyl-ACP (n-C18 2ACP) + 2 Reduced ferredoxin -> 2 H2O + G-linolenoilACP + 2 Oxidized ferredoxin  (cytosol)
   Genes: SGL_RS11885

26. 1-octadec-enoyl-sn-glycerol 3-phosphate O-acyltransferase (n-C18 3) (AGPAT183_6_9_12)
   1-octadec-6-9-12trienoyl-sn-glycerol 3-phosphate + G-linolenoilACP -> Acyl carrier protein + 1,2-dioctadec-6-9-12-trienoyl-sn-glycerol 3-phosphate  (cytosol)
   Genes: SGL_RS12400

27. CDP-diacylglycerol synthetase (n-C18 3) (DASYN183_6_9_12)
   H+ + 1,2-dioctadec-6-9-12-trienoyl-sn-glycerol 3-phosphate + CTP C9H12N3O14P3 -> Diphosphate + CDP-1,2-dioctadec-6-9-12-trienoylglycerol  (cytosol)
   Genes: SGL_RS07110

28. Phosphatidylglycerol synthase (n-C18 3) (PGSA183_6_9_12)
   CDP-1,2-dioctadec-6-9-12-trienoylglycerol + Glycerol 3-phosphate -> H+ + CMP C9H12N3O8P + Phosphatidylglycerophosphate (dioctadec-6-9-12-trienoyl, n-C18 3)  (cytosol)
   Genes: SGL_RS11680

29. Phosphatidylglycerol phosphate phosphatase (n-C18 3) (PGPP183_6_9_12)
   H2O + Phosphatidylglycerophosphate (dioctadec-6-9-12-trienoyl, n-C18 3) -> Phosphate + Phosphatidylglycerol (dioctadec-6-9-12-trienoyl, n-C18 3)  (cytosol)

30. Glycerol-3-phosphate acyltransferase (C18 4) (G3PAT184_6_9_12_15)
   G-linolenoilACP + Glycerol 3-phosphate -> Acyl carrier protein + 1-octadec-6-9-12trienoyl-sn-glycerol 3-phosphate  (cytosol)
   Genes: SGL_RS04070 or SGL_RS09225

Genes: SGL_RS12400, SGL_RS04070, SGL_RS09225, SGL_RS07110, SGL_RS10130, SGL_RS10825, SGL_RS11885, SGL_RS15040, SGL_RS11680